A KEGG organism pathway
Organism: Niallia circulans (Prokaryotes > Bacteria > Bacilli > Niallia)
The steps and any description are KEGG's general ones. This genome's genes are matched to them by orthology.

[Reaction sequence 1]
1) beta-D-Glucose 6-phosphate => D-Glucono-1,5-lactone 6-phosphate. beta-D-Glucose 6-phosphate + NADP+ <=> D-Glucono-1,5-lactone 6-phosphate + NADPH + H+ (R02736, EC 1.1.1.363, 1.1.1.49). Catalysed by glucose-6-phosphate 1-dehydrogenase: C2I06_08940. Alternatively: beta-D-Glucose 6-phosphate + NAD+ <=> D-Glucono-1,5-lactone 6-phosphate + NADH + H+ (R10907, EC 1.1.1.363). Catalysed by glucose-6-phosphate 1-dehydrogenase: C2I06_08940.
2) D-Glucono-1,5-lactone 6-phosphate => 6-Phospho-D-gluconate. D-Glucono-1,5-lactone 6-phosphate + H2O <=> 6-Phospho-D-gluconate (R02035, EC 3.1.1.31). Catalysed by 6-phosphogluconolactonase: C2I06_23125.
3) 6-Phospho-D-gluconate => D-Ribulose 5-phosphate. 6-Phospho-D-gluconate + NADP+ <=> D-Ribulose 5-phosphate + CO2 + NADPH + H+ (R01528, EC 1.1.1.44). Catalysed by 6-phosphogluconate dehydrogenase: gnd (C2I06_00870), C2I06_08955, gnd (C2I06_15420). Alternatively: 6-Phospho-D-gluconate + NAD+ <=> D-Ribulose 5-phosphate + CO2 + NADH + H+ (R10221, EC 1.1.1.343). Catalysed by 6-phosphogluconate dehydrogenase: gnd, C2I06_08955.
4) D-Ribulose 5-phosphate <=> D-Xylulose 5-phosphate (R01529, EC 5.1.3.1). Catalysed by ribulose-phosphate 3-epimerase: C2I06_00960, rpe (C2I06_15910).
5) From the product of step 3: D-Ribulose 5-phosphate <=> D-Ribose 5-phosphate. D-Ribose 5-phosphate <=> D-Ribulose 5-phosphate (R01056, EC 5.3.1.6). Catalysed by ribose 5-phosphate isomerase A: C2I06_13590; ribose 5-phosphate isomerase B: rpiB (C2I06_13655), rpiB (C2I06_13705).
6) D-Ribose 5-phosphate + D-Xylulose 5-phosphate <=> Sedoheptulose 7-phosphate + D-Glyceraldehyde 3-phosphate. Sedoheptulose 7-phosphate + D-Glyceraldehyde 3-phosphate <=> D-Ribose 5-phosphate + D-Xylulose 5-phosphate (R01641, EC 2.2.1.1). Catalysed by transketolase: tkt (C2I06_05460), tkt (C2I06_13645), tkt (C2I06_13695).
7) Sedoheptulose 7-phosphate + D-Glyceraldehyde 3-phosphate <=> D-Erythrose 4-phosphate + D-Fructose 6-phosphate (R08575, EC 2.2.1.2). Catalysed by transaldolase: C2I06_15935.
8) D-Erythrose 4-phosphate + D-Xylulose 5-phosphate <=> D-Fructose 6-phosphate + D-Glyceraldehyde 3-phosphate. D-Fructose 6-phosphate + D-Glyceraldehyde 3-phosphate <=> D-Erythrose 4-phosphate + D-Xylulose 5-phosphate (R01067, EC 2.2.1.1). Catalysed by transketolase: tkt.
9) D-Fructose 6-phosphate <=> alpha-D-Glucose 6-phosphate. alpha-D-Glucose 6-phosphate <=> D-Fructose 6-phosphate (R13199, EC 5.3.1.9). Catalysed by glucose-6-phosphate isomerase: C2I06_12310.
10) alpha-D-Glucose 6-phosphate <=> beta-D-Glucose 6-phosphate (R02739, EC 5.3.1.9). Catalysed by glucose-6-phosphate isomerase: C2I06_12310.

[Reaction sequence 2]
1) alpha-D-Glucose => alpha-D-Glucose 6-phosphate. ATP + alpha-D-Glucose <=> ADP + alpha-D-Glucose 6-phosphate (R01786, EC 2.7.1.2). Catalysed by glucokinase: C2I06_09715, C2I06_15745.
2) alpha-D-Glucose 6-phosphate <=> D-Fructose 6-phosphate. Reaction R13199 (C2I06_12310), as in step 9 of reaction sequence 1.
3) D-Fructose 6-phosphate => D-Fructose 1,6-bisphosphate. ATP + D-Fructose 6-phosphate <=> ADP + D-Fructose 1,6-bisphosphate (R00756, EC 2.7.1.11). Catalysed by 6-phosphofructokinase 1: pfkA (C2I06_11530), C2I06_13650, C2I06_13700.
4) D-Fructose 1,6-bisphosphate <=> Glycerone phosphate + D-Glyceraldehyde 3-phosphate (R01068, EC 4.1.2.13). Catalysed by fructose-bisphosphate aldolase, class I: C2I06_01545; fructose-bisphosphate aldolase, class II: C2I06_14510, C2I06_14515, C2I06_14940, fba (C2I06_16900).
5) Glycerone phosphate <=> D-Glyceraldehyde 3-phosphate. D-Glyceraldehyde 3-phosphate <=> Glycerone phosphate (R01015, EC 5.3.1.1). Catalysed by triosephosphate isomerase (TIM): C2I06_13340.
6) D-Glyceraldehyde 3-phosphate <=> 3-Phospho-D-glyceroyl phosphate. D-Glyceraldehyde 3-phosphate + Orthophosphate + NAD+ <=> 3-Phospho-D-glyceroyl phosphate + NADH + H+ (R01061, EC 1.2.1.12, 1.2.1.59). Catalysed by glyceraldehyde 3-phosphate dehydrogenase (phosphorylating): gap (C2I06_13350), gap (C2I06_15245); glyceraldehyde-3-phosphate dehydrogenase (NAD(P)+) (phosphorylating): C2I06_06510. Alternatively: D-Glyceraldehyde 3-phosphate + Orthophosphate + NADP+ <=> 3-Phospho-D-glyceroyl phosphate + NADPH + H+ (R01063, EC 1.2.1.59). Catalysed by glyceraldehyde-3-phosphate dehydrogenase (NAD(P)+) (phosphorylating): C2I06_06510.
7) 3-Phospho-D-glyceroyl phosphate <=> 3-Phospho-D-glycerate. ATP + 3-Phospho-D-glycerate <=> ADP + 3-Phospho-D-glyceroyl phosphate (R01512, EC 2.7.2.3). Catalysed by phosphoglycerate kinase: pgk (C2I06_13345).
8) 3-Phospho-D-glycerate <=> 2-Phospho-D-glycerate. 2-Phospho-D-glycerate <=> 3-Phospho-D-glycerate (R01518, EC 5.4.2.11, 5.4.2.12). Catalysed by 2,3-bisphosphoglycerate-dependent phosphoglycerate mutase: C2I06_03825, C2I06_05505, C2I06_07245, C2I06_07375; 2,3-bisphosphoglycerate-independent phosphoglycerate mutase: C2I06_13335.
9) 2-Phospho-D-glycerate <=> Phosphoenolpyruvate. 2-Phospho-D-glycerate <=> Phosphoenolpyruvate + H2O (R00658, EC 4.2.1.11). Catalysed by enolase 1/2/3: C2I06_13330.
10) Phosphoenolpyruvate => Pyruvate. ATP + Pyruvate <=> ADP + Phosphoenolpyruvate (R00200, EC 2.7.1.40). Catalysed by pyruvate kinase: pyk (C2I06_11525).

[Reaction sequence 3]
1) Acetyl-CoA + Oxaloacetate <=> Citrate. Citrate + CoA <=> Acetyl-CoA + H2O + Oxaloacetate (R00351, EC 2.3.3.1). Catalysed by citrate synthase: C2I06_11415.
2) Citrate => Isocitrate. Citrate <=> cis-Aconitate + H2O (R01325, EC 4.2.1.3). Catalysed by aconitate hydratase: acnA (C2I06_05655). Then: Isocitrate <=> cis-Aconitate + H2O (R01900, EC 4.2.1.3). Catalysed by aconitate hydratase: acnA. Alternatively: Citrate <=> Isocitrate (R01324, EC 4.2.1.3). Catalysed by aconitate hydratase: acnA.
3) Isocitrate => 2-Oxoglutarate. Isocitrate + NADP+ <=> Oxalosuccinate + NADPH + H+ (R01899, EC 1.1.1.42). Catalysed by isocitrate dehydrogenase: C2I06_11410. Then: Oxalosuccinate <=> 2-Oxoglutarate + CO2 (R00268, EC 1.1.1.42). Catalysed by isocitrate dehydrogenase: C2I06_11410. Alternatively: Isocitrate + NADP+ <=> 2-Oxoglutarate + CO2 + NADPH + H+ (R00267, EC 1.1.1.42). Catalysed by isocitrate dehydrogenase: C2I06_11410.
4) 2-Oxoglutarate + Enzyme N6-(lipoyl)lysine => [Dihydrolipoyllysine-residue succinyltransferase] S-succinyldihydrolipoyllysine. 2-Oxoglutarate + Thiamin diphosphate <=> 3-Carboxy-1-hydroxypropyl-ThPP + CO2 (R00621, EC 1.2.4.2). Catalysed by 2-oxoglutarate dehydrogenase E1 component: C2I06_05835. Then: 3-Carboxy-1-hydroxypropyl-ThPP + Enzyme N6-(lipoyl)lysine <=> [Dihydrolipoyllysine-residue succinyltransferase] S-succinyldihydrolipoyllysine + Thiamin diphosphate (R03316, EC 1.2.4.2). Catalysed by 2-oxoglutarate dehydrogenase E1 component: C2I06_05835. Alternatively: 2-Oxoglutarate + Enzyme N6-(lipoyl)lysine <=> [Dihydrolipoyllysine-residue succinyltransferase] S-succinyldihydrolipoyllysine + CO2 (R01700, EC 1.2.4.2). Catalysed by 2-oxoglutarate dehydrogenase E1 component: C2I06_05835.
5) [Dihydrolipoyllysine-residue succinyltransferase] S-succinyldihydrolipoyllysine => Succinyl-CoA + Enzyme N6-(dihydrolipoyl)lysine. Succinyl-CoA + Enzyme N6-(dihydrolipoyl)lysine <=> CoA + [Dihydrolipoyllysine-residue succinyltransferase] S-succinyldihydrolipoyllysine (R02570, EC 2.3.1.61). Catalysed by 2-oxoglutarate dehydrogenase E2 component (dihydrolipoamide succinyltransferase): C2I06_05840.
6) Enzyme N6-(dihydrolipoyl)lysine => Enzyme N6-(lipoyl)lysine. Enzyme N6-(dihydrolipoyl)lysine + NAD+ <=> Enzyme N6-(lipoyl)lysine + NADH + H+ (R07618, EC 1.8.1.4). Catalysed by dihydrolipoyl dehydrogenase: lpdA (C2I06_02730), lpdA (C2I06_04935), lpdA (C2I06_09015).
7) Succinyl-CoA <=> Succinate. ATP + Succinate + CoA <=> ADP + Orthophosphate + Succinyl-CoA (R00405, EC 6.2.1.5). Catalysed by succinyl-CoA synthetase alpha subunit: C2I06_03425; succinyl-CoA synthetase beta subunit: C2I06_03420.
8) Succinate <=> Fumarate. Quinone + Succinate <=> Hydroquinone + Fumarate (R02164, EC 1.3.5.1). Catalysed by succinate dehydrogenase flavoprotein subunit: C2I06_11175; succinate dehydrogenase iron-sulfur subunit: C2I06_11170; succinate dehydrogenase cytochrome b subunit: C2I06_11180.
9) Fumarate <=> (S)-Malate. (S)-Malate <=> Fumarate + H2O (R01082, EC 4.2.1.2). Catalysed by fumarate hydratase, class I: C2I06_22445.
10) (S)-Malate => Oxaloacetate. (S)-Malate + Quinone <=> Oxaloacetate + Hydroquinone (R00361, EC 1.1.5.4). Catalysed by malate dehydrogenase (quinone): C2I06_17975.

[Reaction sequence 4]
1) D-Ribulose 5-phosphate + Formaldehyde <=> D-arabino-Hex-3-ulose 6-phosphate (R05338, EC 4.1.2.43). Catalysed by 3-hexulose-6-phosphate synthase: hxlA (C2I06_12975), C2I06_17420.
2) D-arabino-Hex-3-ulose 6-phosphate <=> D-Fructose 6-phosphate (R05339, EC 5.3.1.27). Catalysed by 6-phospho-3-hexuloisomerase: hxlB (C2I06_12980), hxlB (C2I06_17425).
3) D-Fructose 6-phosphate => D-Fructose 1,6-bisphosphate. Reaction R00756 (pfkA, C2I06_13650, C2I06_13700), as in step 3 of reaction sequence 2.
4) D-Fructose 1,6-bisphosphate <=> D-Glyceraldehyde 3-phosphate. Reaction R01068 (C2I06_01545, C2I06_14510, C2I06_14515, C2I06_14940, fba), as in step 4 of reaction sequence 2.

[Reaction sequence 5]
1) Glycine + Lipoylprotein <=> [Protein]-S8-aminomethyldihydrolipoyllysine + CO2 (R03425, EC 1.4.4.2). Catalysed by glycine cleavage system P protein (glycine dehydrogenase) subunit 1: C2I06_09315; glycine cleavage system P protein (glycine dehydrogenase) subunit 2: C2I06_09310.
2) [Protein]-S8-aminomethyldihydrolipoyllysine + Tetrahydrofolate <=> Dihydrolipoylprotein + 5,10-Methylenetetrahydrofolate + Ammonia (R04125, EC 2.1.2.10). Catalysed by glycine cleavage system T protein (aminomethyltransferase): gcvT (C2I06_09320).
3) Dihydrolipoylprotein => Lipoylprotein. Dihydrolipoylprotein + NAD+ <=> Lipoylprotein + NADH + H+ (R03815, EC 1.8.1.4). Catalysed by dihydrolipoyl dehydrogenase: lpdA.
4) From the substrate of step 2: Glycine + Tetrahydrofolate => Ammonia + 5,10-Methylenetetrahydrofolate. Glycine + Tetrahydrofolate + NAD+ <=> 5,10-Methylenetetrahydrofolate + Ammonia + CO2 + NADH + H+ (R01221, EC 1.4.1.27). Catalysed by glycine cleavage system P protein (glycine dehydrogenase) subunit 1: C2I06_09315; glycine cleavage system P protein (glycine dehydrogenase) subunit 2: C2I06_09310; dihydrolipoyl dehydrogenase: lpdA; glycine cleavage system T protein (aminomethyltransferase): gcvT; glycine cleavage system H protein: gcvH (C2I06_12800).

[Reaction sequence 6]
1) 3-Phospho-D-glycerate => 3-Phosphonooxypyruvate. 3-Phospho-D-glycerate + NAD+ <=> 3-Phosphonooxypyruvate + NADH + H+ (R01513, EC 1.1.1.95). Catalysed by D-3-phosphoglycerate dehydrogenase / 2-oxoglutarate reductase: C2I06_02005.
2) 3-Phosphonooxypyruvate => O-Phospho-L-serine. O-Phospho-L-serine + 2-Oxoglutarate <=> 3-Phosphonooxypyruvate + L-Glutamate (R04173, EC 2.6.1.52). Catalysed by phosphoserine aminotransferase: C2I06_00100.
3) O-Phospho-L-serine => L-Serine. O-Phospho-L-serine + H2O <=> L-Serine + Orthophosphate (R00582, EC 3.1.3.3). Catalysed by phosphoserine phosphatase: C2I06_06765.

[Reaction sequence 7]
1) L-Serine => O-Acetyl-L-serine. L-Serine + Acetyl-CoA <=> O-Acetyl-L-serine + CoA (R00586, EC 2.3.1.30). Catalysed by serine O-acetyltransferase: cysE (C2I06_19320).
2) O-Acetyl-L-serine + Hydrogen sulfide => L-Cysteine. O-Acetyl-L-serine + Hydrogen sulfide <=> L-Cysteine + Acetate (R00897, EC 2.5.1.47). Catalysed by cysteine synthase: cysK (C2I06_19150), cysK (C2I06_23910).

[Reaction sequence 8]
1) Acetyl-CoA <=> Acetyl phosphate. Acetyl-CoA + Orthophosphate <=> CoA + Acetyl phosphate (R00230, EC 2.3.1.8). Catalysed by phosphate acetyltransferase: pta (C2I06_17080).
2) Acetyl phosphate <=> Acetate. ATP + Acetate <=> ADP + Acetyl phosphate (R00315, EC 2.7.2.1). Catalysed by acetate kinase: C2I06_11620.

[Reaction sequence 9 (genes listed for only part of it)]
1) D-Gluconic acid => 2-Dehydro-3-deoxy-D-gluconate. Reaction R01538. No gene is listed for this step.
2) 2-Dehydro-3-deoxy-D-gluconate => 2-Dehydro-3-deoxy-6-phospho-D-gluconate. ATP + 2-Dehydro-3-deoxy-D-gluconate <=> ADP + 2-Dehydro-3-deoxy-6-phospho-D-gluconate (R01541, EC 2.7.1.45). Catalysed by 2-dehydro-3-deoxygluconokinase: C2I06_12705, C2I06_15630, C2I06_17405.
3) 2-Dehydro-3-deoxy-6-phospho-D-gluconate <=> D-Glyceraldehyde 3-phosphate + Pyruvate (R05605, EC 4.1.2.14). Catalysed by 2-dehydro-3-deoxyphosphogluconate aldolase / (4S)-4-hydroxy-2-oxoglutarate aldolase: C2I06_01585, C2I06_12710, C2I06_15380, C2I06_15625.
4) D-Glyceraldehyde 3-phosphate <=> 3-Phospho-D-glyceroyl phosphate. Reaction R01061 (gap, C2I06_06510), as in step 6 of reaction sequence 2. Alternatively: Reaction R01063 (C2I06_06510), as in step 6 of reaction sequence 2.
5) 3-Phospho-D-glyceroyl phosphate <=> 3-Phospho-D-glycerate. Reaction R01512 (pgk), as in step 7 of reaction sequence 2.

[Reaction sequence 10 (genes listed for only part of it)]
1) Phosphoenolpyruvate => Oxaloacetate. Orthophosphate + Oxaloacetate <=> H2O + Phosphoenolpyruvate + CO2 (R00345, EC 4.1.1.31). Catalysed by phosphoenolpyruvate carboxylase: C2I06_06740.
2) Oxaloacetate <=> (S)-Malate. Reaction R00343. No gene is listed for this step.
3) (S)-Malate <=> Pyruvate + CO2. Reaction R00216. No gene is listed for this step.
4) Pyruvate => Phosphoenolpyruvate. ATP + Pyruvate + Orthophosphate <=> AMP + Phosphoenolpyruvate + Diphosphate (R00206, EC 2.7.9.1). Catalysed by pyruvate, orthophosphate dikinase: ppdK (C2I06_21610).

[Further reactions]
Acetyl-CoA => Malonyl-CoA. ATP + Acetyl-CoA + HCO3- <=> ADP + Orthophosphate + Malonyl-CoA (R00742, EC 6.4.1.2). Catalysed by acetyl-CoA carboxylase carboxyl transferase subunit alpha: C2I06_11535; acetyl-CoA carboxylase carboxyl transferase subunit beta: C2I06_11540; acetyl-CoA carboxylase biotin carboxyl carrier protein: C2I06_09110.
(S)-3-Hydroxybutanoyl-CoA <=> Acetoacetyl-CoA. (S)-3-Hydroxybutanoyl-CoA + NAD+ <=> Acetoacetyl-CoA + NADH + H+ (R01975, EC 1.1.1.35). Catalysed by 3-hydroxyacyl-CoA dehydrogenase: C2I06_12815.
D-Erythrose 4-phosphate + Glycerone phosphate => Sedoheptulose 1,7-bisphosphate. Sedoheptulose 1,7-bisphosphate <=> Glycerone phosphate + D-Erythrose 4-phosphate (R01829, EC 4.1.2.13). Catalysed by fructose-bisphosphate aldolase, class I: C2I06_01545; fructose-bisphosphate aldolase, class II: C2I06_14510, C2I06_14515, C2I06_14940, fba.
Hydrogen peroxide => Oxygen. 2 Hydrogen peroxide <=> Oxygen + 2 H2O (R00009, EC 1.11.1.6). Catalysed by catalase: C2I06_06355, C2I06_13100, C2I06_17685.
Glycine => L-Serine. 5,10-Methylenetetrahydrofolate + Glycine + H2O <=> Tetrahydrofolate + L-Serine (R00945, EC 2.1.2.1). Catalysed by glycine hydroxymethyltransferase: C2I06_16775.
(S)-Malate <=> Pyruvate. (S)-Malate + NAD+ <=> Pyruvate + CO2 + NADH + H+ (R00214, EC 1.1.1.38). Catalysed by malate dehydrogenase (oxaloacetate-decarboxylating): C2I06_13585, C2I06_15860, C2I06_21380.
Acetate => Acetyl-CoA. ATP + Acetate + CoA <=> AMP + Diphosphate + Acetyl-CoA (R00235, EC 6.2.1.1). Catalysed by acetyl-CoA synthetase: C2I06_11665, C2I06_17765.
Formate + Tetrahydrofolate => 10-Formyltetrahydrofolate. Tetrahydrofolate + Formate + ATP <=> ADP + Orthophosphate + 10-Formyltetrahydrofolate (R00943, EC 6.3.4.3). Catalysed by formate--tetrahydrofolate ligase: C2I06_07865.
10-Formyltetrahydrofolate => 5,10-Methenyltetrahydrofolate. 5,10-Methenyltetrahydrofolate + H2O <=> 10-Formyltetrahydrofolate + H+ (R01655, EC 3.5.4.9). Catalysed by methylenetetrahydrofolate dehydrogenase (NADP+) / methenyltetrahydrofolate cyclohydrolase: C2I06_07490.
5,10-Methenyltetrahydrofolate => 5,10-Methylenetetrahydrofolate. 5,10-Methylenetetrahydrofolate + NADP+ <=> 5,10-Methenyltetrahydrofolate + NADPH (R01220, EC 1.5.1.5). Catalysed by methylenetetrahydrofolate dehydrogenase (NADP+) / methenyltetrahydrofolate cyclohydrolase: C2I06_07490.
D-Ribose 5-phosphate <=> 5-Phospho-alpha-D-ribose 1-diphosphate. ATP + D-Ribose 5-phosphate <=> AMP + 5-Phospho-alpha-D-ribose 1-diphosphate (R01049, EC 2.7.6.1). Catalysed by ribose-phosphate pyrophosphokinase: C2I06_02015, C2I06_19030.
(Z)-But-2-ene-1,2,3-tricarboxylate <=> (2S,3R)-3-Hydroxybutane-1,2,3-tricarboxylate. (2S,3R)-3-Hydroxybutane-1,2,3-tricarboxylate <=> (Z)-But-2-ene-1,2,3-tricarboxylate + H2O (R04425, EC 4.2.1.99). Catalysed by aconitate hydratase A / 2-methylisocitrate dehydratase: acnA.
Pyruvate => Acetyl-CoA. Pyruvate + CoA + NAD+ <=> Acetyl-CoA + CO2 + NADH + H+ (R00209, EC 1.2.1.104). Catalysed by pyruvate dehydrogenase E1 component subunit alpha: pdhA (C2I06_02715); pyruvate dehydrogenase E1 component subunit beta: C2I06_02720; dihydrolipoyl dehydrogenase: lpdA; pyruvate dehydrogenase E2 component (dihydrolipoyllysine-residue acetyltransferase): C2I06_02725, C2I06_04930.
2-Oxoglutarate => Succinyl-CoA. 2-Oxoglutarate + CoA + NAD+ <=> Succinyl-CoA + CO2 + NADH + H+ (R08549, EC 1.2.1.105). Catalysed by 2-oxoglutarate dehydrogenase E1 component: C2I06_05835; dihydrolipoyl dehydrogenase: lpdA; 2-oxoglutarate dehydrogenase E2 component (dihydrolipoamide succinyltransferase): C2I06_05840.
alpha-D-Glucose 6-phosphate <=> beta-D-Fructose 6-phosphate (R02740, EC 5.3.1.9). Catalysed by glucose-6-phosphate isomerase: C2I06_12310.
L-Serine => Ammonia + Pyruvate. L-Serine <=> Pyruvate + Ammonia (R00220, EC 4.3.1.17, 4.3.1.19). Catalysed by L-serine dehydratase: sdaAB (C2I06_03255), sdaAA (C2I06_03260); threonine dehydratase: C2I06_07700.
D-Gluconic acid => 6-Phospho-D-gluconate. ATP + D-Gluconic acid <=> ADP + 6-Phospho-D-gluconate (R01737, EC 2.7.1.12). Catalysed by gluconokinase: gntK (C2I06_00880).
Formaldehyde => Formate. S-(Hydroxymethyl)glutathione + NAD+ <=> S-Formylglutathione + NADH + H+ (R06983, EC 1.1.1.284). Catalysed by S-(hydroxymethyl)glutathione dehydrogenase / alcohol dehydrogenase: C2I06_05625, C2I06_23985.

This pathway is Carbon metabolism - Niallia circulans.
KEGG pathway bcir01200
Class: Pathway map

Carbon metabolism is the most basic aspect of life. This map presents an overall view of central carbon metabolism, where the number of carbons is shown for each compound denoted by a circle, excluding a cofactor (CoA, CoM, THF, or THMPT) that is replaced by an asterisk. The map contains carbon utilization pathways of glycolysis (map00010), pentose phosphate pathway (map00030), and citrate cycle (map00020), and six known carbon fixation pathways (map00710 and map00720) as well as some pathways of methane metabolism (map00680). The six carbon fixation pathways are: (1) reductive pentose phosphate cycle (Calvin cycle) in plants and cyanobacteria that perform oxygenic photosynthesis, (2) reductive citrate cycle in photosynthetic green sulfur bacteria and some chemolithoautotrophs, (3) 3-hydroxypropionate bi-cycle in photosynthetic green nonsulfur bacteria, two variants of 4-hydroxybutyrate pathways in Crenarchaeota called (4) hydroxypropionate-hydroxybutyrate cycle and (5) dicarboxylate-hydroxybutyrate cycle, and (6) reductive acetyl-CoA pathway in methanogenic bacteria.

[Modules complete in this genome]
Serine biosynthesis, glycerate-3P => serine (M00020)
Cysteine biosynthesis, serine => cysteine (M00021)
Formaldehyde assimilation, ribulose monophosphate pathway (M00345)
Citrate cycle, first carbon oxidation, oxaloacetate => 2-oxoglutarate (M00010)
Citrate cycle, second carbon oxidation, 2-oxoglutarate => oxaloacetate (M00011)
Glycolysis, core module involving three-carbon compounds (M00002)
Pentose phosphate pathway (Pentose phosphate cycle) (M00004)
PRPP biosynthesis, ribose-5P => PRPP (M00005)
Pentose phosphate pathway, oxidative phase, glucose-6P => ribulose-5P (M00006)
Glycolysis (Embden-Meyerhof pathway), glucose => pyruvate (M00001)
Pentose phosphate pathway, non-oxidative phase, fructose-6P => ribose-5P (M00007)
Citrate cycle (TCA cycle, Krebs cycle) (M00009)
Glycine cleavage system (M00621)
Phosphate acetyltransferase-acetate kinase pathway, acetyl-CoA => acetate (M00579)
Pentose phosphate pathway, archaea, fructose-6P => ribose-5P (M00580)
Pyruvate oxidation, pyruvate => acetyl-CoA (M00307)
